One subsystem of Lactobacillus sp. UBA5800 (Tjmoutinho/Lactobacillus), a genome-scale metabolic model of Lactobacillus sp. UBA5800: 3 reactions and 2 genes.
The model file names no subsystems; reactions are grouped by the subsystem or pathway that their identifiers have in BiGG, VMH, KEGG or MetaCyc, so a group may be only a fragment of its pathway.

1. glutamate racemase, EC 5.1.1.3
   L-Glutamate <-> D-Glutamate  (cytosol)
   Genes: 1946727_._3_._peg_._391

2. UDP-N-acetylmuramoyl-L-alanine:D-glutamate ligase(ADP-forming), EC 6.3.2.9
   ATP + D-Glutamate + UDP-N-acetylmuramoyl-L-alanine -> ADP + Phosphate + H+ + UDP-N-acetylmuramoyl-L-alanyl-D-glutamate  (cytosol)
   Genes: 1946727_._3_._peg_._776

3. UDP-N-acetylmuramate:L-alanine ligase (ADP-forming), EC 6.3.2.8
   ATP + L-Alanine + UDP-MurNAc -> ADP + Phosphate + H+ + UDP-N-acetylmuramoyl-L-alanine  (cytosol)

Subsystem: D-Glutamine and D-glutamate metabolism